# Oxidative phosphorylation - Bifidobacterium longum subsp. longum BBMN68
KEGG pathway blb00190
Organism: Bifidobacterium longum subsp. longum BBMN68 (Prokaryotes > Bacteria > Actinomycetota > Bifidobacterium)
Derived from the reference map by orthology, which does not show that the pathway is active here.
Class: Metabolism > Energy metabolism

## Reactions
Succinate + Quinone => Fumarate + Hydroquinone. Quinone + Succinate <=> Hydroquinone + Fumarate (R02164, EC 1.3.5.1). Catalysed by succinate dehydrogenase flavoprotein subunit: sdhA (BBMN68_686); succinate dehydrogenase iron-sulfur subunit: frdB (BBMN68_687).

## Other genes on the map
atpA (BBMN68_1120): AtpA [K02111; EC 7.1.2.2, 7.2.2.1]
atpD (BBMN68_1118): AtpD [K02112; EC 7.1.2.2, 7.2.2.1]
atpG (BBMN68_1119): AtpG [K02115]
atpH (BBMN68_1121): AtpH [K02113]
atpC (BBMN68_1117): AtpC [K02114]
atpB (BBMN68_1124): AtpB [K02108]
atpF (BBMN68_1122): AtpF [K02109]
atpE (BBMN68_1123): AtpE [K02110]
ppa (BBMN68_1128): Ppa [K01507; EC 3.6.1.1]
ppk (BBMN68_1518): Ppk [K00937; EC 2.7.4.1]

## Modules complete in this genome
F-type ATPase, prokaryotes and chloroplasts (M00157)
